# Metabolic pathways - Streptomyces coralus (part 5 of 9)
KEGG pathway scoa01100
Organism: Streptomyces coralus (Prokaryotes > Bacteria > Actinomycetota > Streptomyces)
The steps and any description are KEGG's general ones. This genome's genes are matched to them by orthology.

[Phenylalanine biosynthesis, chorismate => phenylpyruvate => phenylalanine (module M00024, partly present)]
2. Prephenate <=> Phenylpyruvate. Prephenate <=> Phenylpyruvate + H2O + CO2 (R01373, EC 4.2.1.51). Catalysed by prephenate dehydratase: pheA (QU709_21390), QU709_45275.
3. Phenylpyruvate <=> L-Phenylalanine. L-Phenylalanine + 2-Oxoglutarate <=> Phenylpyruvate + L-Glutamate (R00694, EC 2.6.1.1, 2.6.1.9). Catalysed by aspartate aminotransferase: QU709_16705; histidinol-phosphate aminotransferase: hisC, QU709_32540, cobC.

[C1-unit interconversion, prokaryotes (module M00140, partly present)]
1. Tetrahydrofolate <=> 5,10-Methylenetetrahydrofolate. 5,10-Methylenetetrahydrofolate + Glycine + H2O <=> Tetrahydrofolate + L-Serine (R00945, EC 2.1.2.1). Catalysed by glycine hydroxymethyltransferase: glyA (QU709_12030), glyA (QU709_12775), QU709_15670.
2. 5,10-Methylenetetrahydrofolate <=> 5,10-Methenyltetrahydrofolate. 5,10-Methylenetetrahydrofolate + NADP+ <=> 5,10-Methenyltetrahydrofolate + NADPH (R01220, EC 1.5.1.5). Catalysed by methylenetetrahydrofolate dehydrogenase (NADP+) / methenyltetrahydrofolate cyclohydrolase: QU709_02880, QU709_15790, QU709_39015.
3. 5,10-Methenyltetrahydrofolate <=> 10-Formyltetrahydrofolate. 5,10-Methenyltetrahydrofolate + H2O <=> 10-Formyltetrahydrofolate + H+ (R01655, EC 3.5.4.9). Catalysed by methylenetetrahydrofolate dehydrogenase (NADP+) / methenyltetrahydrofolate cyclohydrolase: QU709_02880, QU709_15790, QU709_39015.
4. 10-Formyltetrahydrofolate <=> Tetrahydrofolate. Reaction R00943. No gene is listed for this step.

[Histidine degradation, histidine => N-formiminoglutamate => glutamate (module M00045, partly present)]
1. L-Histidine <=> Urocanate. L-Histidine <=> Urocanate + Ammonia (R01168, EC 4.3.1.3). Catalysed by histidine ammonia-lyase: hutH (QU709_15080), QU709_25495.
2. Urocanate <=> 4-Imidazolone-5-propanoate. 4-Imidazolone-5-propanoate <=> Urocanate + H2O (R02914, EC 4.2.1.49). Catalysed by urocanate hydratase: QU709_25535.
3. 4-Imidazolone-5-propanoate <=> N-Formimino-L-glutamate. 4-Imidazolone-5-propanoate + H2O <=> N-Formimino-L-glutamate (R02288, EC 3.5.2.7). Catalysed by imidazolonepropionase: hutI (QU709_25550).
4. N-Formimino-L-glutamate <=> N-Formyl-L-glutamate. Reaction R02286. No gene is listed for this step.
5. N-Formyl-L-glutamate <=> L-Glutamate. Reaction R00525. No gene is listed for this step.

[Isoleucine biosynthesis, pyruvate => 2-oxobutanoate (module M00535, partly present)]
1. Pyruvate <=> (R)-2-Methylmalate. Reaction R07399. No gene is listed for this step.
2. (R)-2-Methylmalate <=> 2-Methylmaleate. (R)-2-Methylmalate <=> 2-Methylmaleate + H2O (R03896, EC 4.2.1.35). Catalysed by 3-isopropylmalate/(R)-2-methylmalate dehydratase large subunit: leuC; 3-isopropylmalate/(R)-2-methylmalate dehydratase small subunit: leuD.
3. 2-Methylmaleate <=> D-erythro-3-Methylmalate. 2-Methylmaleate + H2O <=> D-erythro-3-Methylmalate (R03898, EC 4.2.1.35). Catalysed by 3-isopropylmalate/(R)-2-methylmalate dehydratase large subunit: leuC; 3-isopropylmalate/(R)-2-methylmalate dehydratase small subunit: leuD.
4. D-erythro-3-Methylmalate <=> 2-Oxobutanoate. 2-Oxobutanoate + CO2 + NADH + H+ <=> D-erythro-3-Methylmalate + NAD+ (R00994, EC 1.1.1.85). Catalysed by 3-isopropylmalate dehydrogenase: QU709_11725.

[Betaine degradation, bacteria, betaine => pyruvate (module M00975, partly present)]
1. Betaine <=> N,N-Dimethylglycine. Reaction R13016. No gene is listed for this step.
2. N,N-Dimethylglycine <=> Sarcosine. Reaction R01564 or R01565 or R13028. No gene is listed for this step.
3. Sarcosine <=> Glycine. Sarcosine + H2O + Oxygen <=> Glycine + Formaldehyde + Hydrogen peroxide (R00610, EC 1.5.3.1). Catalysed by sarcosine oxidase: solA (QU709_45365).
4. Glycine <=> L-Serine. Reaction R00945 (glyA, QU709_15670), as in step 1 of module M00140.
5. L-Serine <=> Pyruvate. L-Serine <=> Pyruvate + Ammonia (R00220, EC 4.3.1.17, 4.3.1.19). Catalysed by L-serine dehydratase: QU709_12035; threonine dehydratase: ilvA (QU709_14910), QU709_43260.

[Guanine ribonucleotide degradation, GMP => Urate (module M00959, partly present)]
1. GMP <=> Guanosine. GMP + H2O <=> Guanosine + Orthophosphate (R01227, EC 3.1.3.5). Catalysed by 5'-nucleotidase: QU709_22695; 5'-nucleotidase: QU709_26785.
2. Guanosine <=> Guanine. Guanosine + Orthophosphate <=> Guanine + alpha-D-Ribose 1-phosphate (R02147, EC 2.4.2.1). Catalysed by purine-nucleoside phosphorylase: QU709_15165; purine-nucleoside phosphorylase: deoD; purine-nucleoside/S-methyl-5'-thioadenosine phosphorylase / adenosine deaminase: pgeF.
3. Guanine <=> Xanthine. Reaction R01676. No gene is listed for this step.
4. Xanthine <=> Urate. Reaction R02103 (QU709_02995, QU709_19635, QU709_02990, QU709_19630, QU709_02985, QU709_19625), as in step 1 of module M00546.

[Thiamine salvage pathway, HMP/HET => TMP (module M00899, partly present)]
1. 5-(2-Hydroxyethyl)-4-methylthiazole <=> 4-Methyl-5-(2-phosphooxyethyl)thiazole. Reaction R04448. No gene is listed for this step.
2. New starting compound: 4-Amino-5-hydroxymethyl-2-methylpyrimidine <=> 4-Amino-2-methyl-5-(phosphooxymethyl)pyrimidine. ATP + 4-Amino-5-hydroxymethyl-2-methylpyrimidine <=> ADP + 4-Amino-2-methyl-5-(phosphooxymethyl)pyrimidine (R03471, EC 2.7.1.49). Catalysed by hydroxymethylpyrimidine/phosphomethylpyrimidine kinase: thiD.
3. 4-Amino-2-methyl-5-(phosphooxymethyl)pyrimidine <=> 4-Amino-5-hydroxymethyl-2-methylpyrimidine diphosphate. Reaction R04509 (thiD), as in step 7 of module M00895.
4. 4-Amino-5-hydroxymethyl-2-methylpyrimidine diphosphate + 4-Methyl-5-(2-phosphooxyethyl)thiazole <=> Thiamin monophosphate. 4-Amino-5-hydroxymethyl-2-methylpyrimidine diphosphate + 4-Methyl-5-(2-phosphooxyethyl)thiazole <=> Diphosphate + Thiamin monophosphate (R03223, EC 2.5.1.3). Catalysed by thiamine-phosphate pyrophosphorylase: thiE.

[Catecholamine biosynthesis, tyrosine => dopamine => noradrenaline => adrenaline (module M00042, partly present)]
1. L-Tyrosine <=> 3,4-Dihydroxy-L-phenylalanine. L-Tyrosine + Oxygen <=> 3,4-Dihydroxy-L-phenylalanine + H2O (R00731, EC 1.14.18.1). Catalysed by tyrosinase: QU709_27720, QU709_43195.
2. 3,4-Dihydroxy-L-phenylalanine <=> Dopamine. 3,4-Dihydroxy-L-phenylalanine <=> Dopamine + CO2 (R02080, EC 4.1.1.28). Catalysed by aromatic-L-amino-acid/L-tryptophan decarboxylase: QU709_00110.
3. Dopamine <=> L-Noradrenaline. Reaction R02535. No gene is listed for this step.
4. L-Noradrenaline <=> L-Adrenaline. Reaction R02533. No gene is listed for this step.

[Assimilatory nitrate reduction, nitrate => ammonia (module M00531, partly present)]
1. Nitrate <=> Nitrite. Nitrite + Acceptor + H2O <=> Nitrate + Reduced acceptor (R00798, EC 1.7.99.-). Catalysed by assimilatory nitrate reductase electron transfer subunit: QU709_29130; assimilatory nitrate reductase catalytic subunit: QU709_29175.
2. Nitrite <=> Ammonia. Ammonia + 3 NAD+ + 2 H2O <=> Nitrite + 3 NADH + 3 H+ (R00787, EC 1.7.1.15). Catalysed by nitrite reductase (NADH) large subunit: nirB (QU709_29125); nitrite reductase (NADH) small subunit: nirD (QU709_29120).

[Toluene degradation, toluene => benzoate (module M00538, partly present)]
1. Toluene <=> Benzyl alcohol. Reaction R02550. No gene is listed for this step.
2. Benzyl alcohol <=> Benzaldehyde. Benzyl alcohol + NAD+ <=> Benzaldehyde + NADH + H+ (R01763, EC 1.1.1.90). Catalysed by aryl-alcohol dehydrogenase: QU709_00950.
3. Benzaldehyde <=> Benzoate. Benzaldehyde + NAD+ + H2O <=> Benzoate + NADH + H+ (R01419, EC 1.2.1.28). Catalysed by benzaldehyde dehydrogenase (NAD): QU709_01835.

[Grixazone biosynthesis, aspartate 4-semialdehyde => grixazone B (module M00905, partly present)]
1. L-Aspartate 4-semialdehyde <=> 2-Amino-4,5-dihydroxy-6-oxo-7-(phosphooxy)heptanoate. 2-Amino-4,5-dihydroxy-6-oxo-7-(phosphooxy)heptanoate <=> Glycerone phosphate + L-Aspartate 4-semialdehyde (R10673, EC 4.1.2.56). Catalysed by 2-amino-4,5-dihydroxy-6-oxo-7-(phosphooxy)heptanoate synthase: QU709_14195, QU709_20145.
2. 2-Amino-4,5-dihydroxy-6-oxo-7-(phosphooxy)heptanoate <=> 3-Amino-4-hydroxybenzoate. 2-Amino-4,5-dihydroxy-6-oxo-7-(phosphooxy)heptanoate <=> 3-Amino-4-hydroxybenzoate + Orthophosphate + 2 H2O (R10469, EC 4.1.99.20). Catalysed by 3-amino-4-hydroxybenzoic acid synthase: QU709_14190, QU709_20150.
3. 3-Amino-4-hydroxybenzoate <=> Grixazone B. Reaction R10720. No gene is listed for this step.

[Further reactions]
Acetoacetyl-[acp] <=> (3R)-3-Hydroxybutanoyl-[acyl-carrier protein]. (3R)-3-Hydroxybutanoyl-[acyl-carrier protein] + NADP+ <=> Acetoacetyl-[acp] + NADPH + H+ (R04533, EC 1.1.1.100). Catalysed by 3-oxoacyl-[acyl-carrier protein] reductase: QU709_01775, QU709_05470, QU709_06625, QU709_07525, QU709_10575, QU709_17265, QU709_20200, QU709_34075, fabG (QU709_34170), fabG (QU709_37070), QU709_37315, QU709_40150, fabG (QU709_42060), QU709_43640, QU709_44435.
Butyryl-[acp] + Malonyl-[acyl-carrier protein] <=> 3-Oxohexanoyl-[acp]. Butyryl-[acp] + Malonyl-[acyl-carrier protein] <=> 3-Oxohexanoyl-[acp] + CO2 + Acyl-carrier protein (R04952, EC 2.3.1.179). Catalysed by 3-oxoacyl-[acyl-carrier-protein] synthase II: QU709_20170, QU709_24620, QU709_30490, QU709_42050.
3-Oxohexanoyl-[acp] <=> (3R)-3-Hydroxyhexanoyl-[acyl-carrier protein]. (3R)-3-Hydroxyhexanoyl-[acyl-carrier protein] + NADP+ <=> 3-Oxohexanoyl-[acp] + NADPH + H+ (R04953, EC 1.1.1.100). Catalysed by 3-oxoacyl-[acyl-carrier protein] reductase: QU709_01775, QU709_05470, QU709_06625, QU709_07525, QU709_10575, QU709_17265, QU709_20200, QU709_34075, fabG, QU709_37315, QU709_40150, QU709_43640, QU709_44435.
Hexanoyl-[acp] + Malonyl-[acyl-carrier protein] <=> 3-Oxooctanoyl-[acp]. Hexanoyl-[acp] + Malonyl-[acyl-carrier protein] <=> 3-Oxooctanoyl-[acp] + CO2 + Acyl-carrier protein (R04957, EC 2.3.1.179). Catalysed by 3-oxoacyl-[acyl-carrier-protein] synthase II: QU709_20170, QU709_24620, QU709_30490, QU709_42050.
3-Oxooctanoyl-[acp] <=> (3R)-3-Hydroxyoctanoyl-[acyl-carrier protein]. (3R)-3-Hydroxyoctanoyl-[acyl-carrier protein] + NADP+ <=> 3-Oxooctanoyl-[acp] + NADPH + H+ (R04536, EC 1.1.1.100). Catalysed by 3-oxoacyl-[acyl-carrier protein] reductase: QU709_01775, QU709_05470, QU709_06625, QU709_07525, QU709_10575, QU709_17265, QU709_20200, QU709_34075, fabG, QU709_37315, QU709_40150, QU709_43640, QU709_44435.
Octanoyl-[acp] + Malonyl-[acyl-carrier protein] <=> 3-Oxodecanoyl-[acp]. Octanoyl-[acp] + Malonyl-[acyl-carrier protein] <=> 3-Oxodecanoyl-[acp] + CO2 + Acyl-carrier protein (R04960, EC 2.3.1.179). Catalysed by 3-oxoacyl-[acyl-carrier-protein] synthase II: QU709_20170, QU709_24620, QU709_30490, QU709_42050.
3-Oxodecanoyl-[acp] <=> (3R)-3-Hydroxydecanoyl-[acyl-carrier protein]. (3R)-3-Hydroxydecanoyl-[acyl-carrier protein] + NADP+ <=> 3-Oxodecanoyl-[acp] + NADPH (R04534, EC 1.1.1.100). Catalysed by 3-oxoacyl-[acyl-carrier protein] reductase: QU709_01775, QU709_05470, QU709_06625, QU709_07525, QU709_10575, QU709_17265, QU709_20200, QU709_34075, fabG, QU709_37315, QU709_40150, QU709_43640, QU709_44435.
Decanoyl-[acp] + Malonyl-[acyl-carrier protein] <=> 3-Oxododecanoyl-[acp]. Decanoyl-[acp] + Malonyl-[acyl-carrier protein] <=> 3-Oxododecanoyl-[acp] + CO2 + Acyl-carrier protein (R04963, EC 2.3.1.179). Catalysed by 3-oxoacyl-[acyl-carrier-protein] synthase II: QU709_20170, QU709_24620, QU709_30490, QU709_42050.
3-Oxododecanoyl-[acp] <=> (3R)-3-Hydroxydodecanoyl-[acyl-carrier protein]. (3R)-3-Hydroxydodecanoyl-[acyl-carrier protein] + NADP+ <=> 3-Oxododecanoyl-[acp] + NADPH + H+ (R04964, EC 1.1.1.100). Catalysed by 3-oxoacyl-[acyl-carrier protein] reductase: QU709_01775, QU709_05470, QU709_06625, QU709_07525, QU709_10575, QU709_17265, QU709_20200, QU709_34075, fabG, QU709_37315, QU709_40150, QU709_43640, QU709_44435.
Dodecanoyl-[acyl-carrier protein] + Malonyl-[acyl-carrier protein] <=> 3-Oxotetradecanoyl-[acp]. Dodecanoyl-[acyl-carrier protein] + Malonyl-[acyl-carrier protein] <=> 3-Oxotetradecanoyl-[acp] + CO2 + Acyl-carrier protein (R04726, EC 2.3.1.179). Catalysed by 3-oxoacyl-[acyl-carrier-protein] synthase II: QU709_20170, QU709_24620, QU709_30490, QU709_42050.
3-Oxotetradecanoyl-[acp] <=> (3R)-3-Hydroxytetradecanoyl-[acyl-carrier protein]. (3R)-3-Hydroxytetradecanoyl-[acyl-carrier protein] + NADP+ <=> 3-Oxotetradecanoyl-[acp] + NADPH + H+ (R04566, EC 1.1.1.100). Catalysed by 3-oxoacyl-[acyl-carrier protein] reductase: QU709_01775, QU709_05470, QU709_06625, QU709_07525, QU709_10575, QU709_17265, QU709_20200, QU709_34075, fabG, QU709_37315, QU709_40150, QU709_43640, QU709_44435.
Tetradecanoyl-[acp] + Malonyl-[acyl-carrier protein] <=> 3-Oxohexadecanoyl-[acp]. Tetradecanoyl-[acp] + Malonyl-[acyl-carrier protein] <=> 3-Oxohexadecanoyl-[acp] + CO2 + Acyl-carrier protein (R04968, EC 2.3.1.179). Catalysed by 3-oxoacyl-[acyl-carrier-protein] synthase II: QU709_20170, QU709_24620, QU709_30490, QU709_42050.
3-Oxohexadecanoyl-[acp] <=> (3R)-3-Hydroxypalmitoyl-[acyl-carrier protein]. (3R)-3-Hydroxypalmitoyl-[acyl-carrier protein] + NADP+ <=> 3-Oxohexadecanoyl-[acp] + NADPH + H+ (R04543, EC 1.1.1.100). Catalysed by 3-oxoacyl-[acyl-carrier protein] reductase: QU709_01775, QU709_05470, QU709_06625, QU709_07525, QU709_10575, QU709_17265, QU709_20200, QU709_34075, fabG, QU709_37315, QU709_40150, QU709_43640, QU709_44435.
(25R)-3alpha,7alpha,12alpha-Trihydroxy-5beta-cholestan-26-oyl-CoA <=> (25S)-3alpha,7alpha,12alpha-Trihydroxy-5beta-cholestan-26-oyl-CoA (R08734, EC 5.1.99.4). Catalysed by alpha-methylacyl-CoA racemase: QU709_04865.
(25R)-3alpha,7alpha-Dihydroxy-5beta-cholestanoyl-CoA <=> (25S)-3alpha,7alpha-Dihydroxy-5beta-cholestanoyl-CoA (R08739, EC 5.1.99.4). Catalysed by alpha-methylacyl-CoA racemase: QU709_04865.
3-Oxopropanoate <=> 3-Hydroxypropanoate. 3-Hydroxypropanoate + NADP+ <=> 3-Oxopropanoate + NADPH + H+ (R09289, EC 1.1.1.-). Catalysed by 3-hydroxypropanoate dehydrogenase: QU709_14210, QU709_14340.
3-Hydroxypropionyl-CoA <=> Propenoyl-CoA. 3-Hydroxypropionyl-CoA <=> Propenoyl-CoA + H2O (R03045, EC 4.2.1.17). Catalysed by enoyl-CoA hydratase: QU709_12165; 3-hydroxyacyl-CoA dehydrogenase / enoyl-CoA hydratase / 3-hydroxybutyryl-CoA epimerase: QU709_04850.
Long-chain trans-2-enoyl-[acyl-carrier protein] => Long-chain acyl-[acyl-carrier protein]. Long-chain acyl-[acyl-carrier protein] + NAD+ <=> Long-chain trans-2-enoyl-[acyl-carrier protein] + NADH + H+ (R13261, EC 1.3.1.118). Catalysed by meromycolic acid enoyl-[acyl-carrier protein] reductase: fabI (QU709_34175).
Very-long-chain trans-2-enoyl-[acyl-carrier protein] => Very-long-chain acyl-[acyl-carrier protein]. Very-long-chain acyl-[acyl-carrier protein] + NAD+ <=> Very-long-chain trans-2-enoyl-[acyl-carrier protein] + NADH + H+ (R13265, EC 1.3.1.118). Catalysed by meromycolic acid enoyl-[acyl-carrier protein] reductase: fabI.
Ultra-long-chain mono-unsaturated trans-2-enoyl-[acyl-carrier protein] <=> Ultra-long-chain mono-unsaturated acyl-[acyl-carrier protein]. Ultra-long-chain mono-unsaturated acyl-[acyl-carrier protein] + NAD+ <=> Ultra-long-chain mono-unsaturated trans-2-enoyl-[acyl-carrier protein] + NADH + H+ (R13269, EC 1.3.1.118). Catalysed by meromycolic acid enoyl-[acyl-carrier protein] reductase: fabI.
Ultra-long-chain di-unsaturated trans-2-enoyl-[acyl-carrier protein] <=> Ultra-long-chain di-unsaturated acyl-[acyl-carrier protein]. Ultra-long-chain di-unsaturated acyl-[acyl-carrier protein] + NAD+ <=> Ultra-long-chain di-unsaturated trans-2-enoyl-[acyl-carrier protein] + NADH + H+ (R13273, EC 1.3.1.118). Catalysed by meromycolic acid enoyl-[acyl-carrier protein] reductase: fabI.
2-Hydroxymuconate semialdehyde <=> 2-Hydroxymuconate. 2-Hydroxymuconate semialdehyde + NAD+ + H2O <=> 2-Hydroxymuconate + NADH + H+ (R02762, EC 1.2.1.85). Catalysed by aminomuconate-semialdehyde/2-hydroxymuconate-6-semialdehyde dehydrogenase: QU709_02950.
2-Hydroxymuconate <=> gamma-Oxalocrotonate (R03966, EC 5.3.2.6). Catalysed by 4-oxalocrotonate tautomerase: dmpI (QU709_07740).
4-Hydroxy-2-oxopentanoate <=> Pyruvate + Acetaldehyde. Acetaldehyde + Pyruvate <=> 4-Hydroxy-2-oxopentanoate (R00750, EC 4.1.3.39). Catalysed by 4-hydroxy 2-oxovalerate aldolase: QU709_09140.
2-Hydroxy-5-methyl-cis,cis-muconic semialdehyde <=> 2-Hydroxy-5-methyl-cis,cis-muconate. 2-Hydroxy-5-methyl-cis,cis-muconic semialdehyde + NAD+ + H2O <=> 2-Hydroxy-5-methyl-cis,cis-muconate + NADH + H+ (R05353, EC 1.2.1.85). Catalysed by aminomuconate-semialdehyde/2-hydroxymuconate-6-semialdehyde dehydrogenase: QU709_02950.
2-Hydroxy-5-methyl-cis,cis-muconate <=> 2-Oxo-5-methyl-cis-muconate (R05389, EC 5.3.2.6). Catalysed by 4-oxalocrotonate tautomerase: dmpI.
OPC8-CoA <=> trans-2-Enoyl-OPC8-CoA. OPC8-CoA + FAD <=> trans-2-Enoyl-OPC8-CoA + FADH2 (R07888, EC 1.3.3.6). Catalysed by acyl-CoA oxidase: QU709_45080.
3-Oxo-OPC8-CoA <=> OPC6-CoA. OPC6-CoA + Acetyl-CoA <=> CoA + 3-Oxo-OPC8-CoA (R07891, EC 2.3.1.16). Catalysed by acetyl-CoA acyltransferase: QU709_30825, QU709_32720, QU709_09355, QU709_37140, QU709_44395.
OPC6-CoA <=> trans-2-Enoyl-OPC6-CoA. OPC6-CoA + FAD <=> trans-2-Enoyl-OPC6-CoA + FADH2 (R07892, EC 1.3.3.6). Catalysed by acyl-CoA oxidase: QU709_45080.
3-Oxo-OPC6-CoA <=> OPC4-CoA. OPC4-CoA + Acetyl-CoA <=> CoA + 3-Oxo-OPC6-CoA (R07895, EC 2.3.1.16). Catalysed by acetyl-CoA acyltransferase: QU709_30825, QU709_32720, QU709_09355, QU709_37140, QU709_44395.
OPC4-CoA <=> trans-2-Enoyl-OPC4-CoA. OPC4-CoA + FAD <=> trans-2-Enoyl-OPC4-CoA + FADH2 (R07896, EC 1.3.3.6). Catalysed by acyl-CoA oxidase: QU709_45080.
3-Oxo-OPC4-CoA <=> (+)-7-Isojasmonic acid CoA. (+)-7-Isojasmonic acid CoA + Acetyl-CoA <=> CoA + 3-Oxo-OPC4-CoA (R07899, EC 2.3.1.16). Catalysed by acetyl-CoA acyltransferase: QU709_30825, QU709_32720, QU709_09355, QU709_37140, QU709_44395.
(2S)-Ethylmalonyl-CoA <=> (2R)-Ethylmalonyl-CoA (R09979, EC 5.1.99.1). Catalysed by methylmalonyl-CoA/ethylmalonyl-CoA epimerase: mce.
(2R)-Ethylmalonyl-CoA <=> (2S)-Methylsuccinyl-CoA (R09292, EC 5.4.99.63). Catalysed by ethylmalonyl-CoA mutase: QU709_07145.
D-Erythrose 4-phosphate + Glycerone phosphate <=> Sedoheptulose 1,7-bisphosphate. Sedoheptulose 1,7-bisphosphate <=> Glycerone phosphate + D-Erythrose 4-phosphate (R01829, EC 4.1.2.13). Catalysed by fructose-bisphosphate aldolase, class II: fbaA, QU709_41165.
Geranylgeranyl diphosphate <=> Prephytoene diphosphate. 2 Geranylgeranyl diphosphate <=> Diphosphate + Prephytoene diphosphate (R02065, EC 2.5.1.32). Catalysed by 15-cis-phytoene synthase: hpnD (QU709_04635).
Prephytoene diphosphate <=> 15-cis-Phytoene. Prephytoene diphosphate <=> Diphosphate + 15-cis-Phytoene (R04218, EC 2.5.1.32). Catalysed by 15-cis-phytoene synthase: hpnD.
(S)-3-Hydroxy-3-methylglutaryl-CoA <=> (R)-Mevalonate. (R)-Mevalonate + CoA + 2 NADP+ <=> (S)-3-Hydroxy-3-methylglutaryl-CoA + 2 NADPH + 2 H+ (R02082, EC 1.1.1.34). Catalysed by hydroxymethylglutaryl-CoA reductase (NADPH): QU709_19835.
trans-Anhydromevalonate 5-phosphate <=> Isopentenyl phosphate. trans-Anhydromevalonate 5-phosphate <=> Isopentenyl phosphate + CO2 (R12895, EC 4.1.1.126). Catalysed by flavin prenyltransferase: QU709_17305.
Chorismate <=> 2-Amino-2-deoxyisochorismate. 2-Amino-2-deoxyisochorismate + L-Glutamate <=> Chorismate + L-Glutamine (R08956, EC 2.6.1.86). Catalysed by 2-amino-4-deoxychorismate synthase: QU709_14205, QU709_32190.
2-Amino-2-deoxyisochorismate <=> (5S,6S)-6-Amino-5-hydroxycyclohexa-1,3-diene-1-carboxylate. 2-Amino-2-deoxyisochorismate + H2O <=> (5S,6S)-6-Amino-5-hydroxycyclohexa-1,3-diene-1-carboxylate + Pyruvate (R11463, EC 3.3.2.15). Catalysed by trans-2,3-dihydro-3-hydroxyanthranilic acid synthase: QU709_14165.
Dolichyl phosphate D-mannose + [Protein]-L-serine <=> (Man)1 (Ser/Thr)1. Dolichyl phosphate D-mannose + [Protein]-L-serine <=> Dolichyl phosphate + G13027 (R07620, EC 2.4.1.109). Catalysed by dolichyl-phosphate-mannose-protein mannosyltransferase: QU709_25055, QU709_39670.
CTP + D-Ribitol 5-phosphate <=> CDP-ribitol. CTP + D-Ribitol 5-phosphate <=> Diphosphate + CDP-ribitol (R02921, EC 2.7.7.40). Catalysed by ribitol-5-phosphate 2-dehydrogenase (NADP+) / D-ribitol-5-phosphate cytidylyltransferase: QU709_28430.
D-Glycerate <=> 2-Phospho-D-glycerate. D-Glycerate + ATP <=> 2-Phospho-D-glycerate + ADP (R08572, EC 2.7.1.165). Catalysed by glycerate 2-kinase: QU709_07215, QU709_32050.
N6-(L-1,3-Dicarboxypropyl)-L-lysine <=> L-Lysine. N6-(L-1,3-Dicarboxypropyl)-L-lysine + NAD+ + H2O <=> L-Lysine + 2-Oxoglutarate + NADH + H+ (R00715, EC 1.5.1.7). Catalysed by saccharopine dehydrogenase (NAD+, L-lysine forming): QU709_05970.
2-Phosphoglycolate <=> Glycolate. 2-Phosphoglycolate + H2O <=> Glycolate + Orthophosphate (R01334, EC 3.1.3.18). Catalysed by phosphoglycolate phosphatase: QU709_09975, QU709_23490.
Glycolate + Oxygen <=> Glyoxylate + Hydrogen peroxide (R00475, EC 1.1.3.15). Catalysed by glycolate dehydrogenase FAD-linked subunit: QU709_26430, QU709_41595.
Malonyl-[acp] methyl ester <=> 3-Ketoglutaryl-[acp] methyl ester. Malonyl-[acp] methyl ester + Malonyl-[acyl-carrier protein] <=> 3-Ketoglutaryl-[acp] methyl ester + CO2 + Acyl-carrier protein (R10115, EC 2.3.1.179). Catalysed by 3-oxoacyl-[acyl-carrier-protein] synthase II: QU709_20170, QU709_24620, QU709_30490, QU709_42050.
3-Ketoglutaryl-[acp] methyl ester <=> 3-Hydroxyglutaryl-[acp] methyl ester. 3-Ketoglutaryl-[acp] methyl ester + NADPH + H+ <=> 3-Hydroxyglutaryl-[acp] methyl ester + NADP+ (R10116, EC 1.1.1.100). Catalysed by 3-oxoacyl-[acyl-carrier protein] reductase: QU709_01775, QU709_05470, QU709_06625, QU709_07525, QU709_10575, QU709_17265, QU709_20200, QU709_34075, fabG, QU709_37315, QU709_40150, QU709_43640, QU709_44435.
Glutaryl-[acp] methyl ester <=> 3-Ketopimeloyl-[acp] methyl ester. Glutaryl-[acp] methyl ester + Malonyl-[acyl-carrier protein] <=> 3-Ketopimeloyl-[acp] methyl ester + CO2 + Acyl-carrier protein (R10119, EC 2.3.1.179). Catalysed by 3-oxoacyl-[acyl-carrier-protein] synthase II: QU709_20170, QU709_24620, QU709_30490, QU709_42050.
3-Ketopimeloyl-[acp] methyl ester <=> 3-Hydroxypimeloyl-[acp] methyl ester. 3-Ketopimeloyl-[acp] methyl ester + NADPH + H+ <=> 3-Hydroxypimeloyl-[acp] methyl ester + NADP+ (R10120, EC 1.1.1.100). Catalysed by 3-oxoacyl-[acyl-carrier protein] reductase: QU709_01775, QU709_05470, QU709_06625, QU709_07525, QU709_10575, QU709_17265, QU709_20200, QU709_34075, fabG, QU709_37315, QU709_40150, QU709_43640, QU709_44435.
alpha-D-Sedoheptulopyranose 7-phosphate <=> 2-epi-5-epi-Valiolone. alpha-D-Sedoheptulopyranose 7-phosphate <=> 2-epi-5-epi-Valiolone + Orthophosphate (R10937, EC 4.2.3.152). Catalysed by 2-epi-5-epi-valiolone synthase: QU709_45595.
L-Prolyl-[pcp] <=> Pyrrole-2-carbonyl-[pcp]. L-Prolyl-[pcp] + 2 Electron-transferring flavoprotein <=> Pyrrole-2-carbonyl-[pcp] + 2 Reduced electron-transferring flavoprotein (R06747, EC 1.3.8.14). Catalysed by L-prolyl-PCP dehydrogenase: QU709_09960.
Uridine <=> alpha-D-Ribose 1-phosphate. Uridine + Orthophosphate <=> Uracil + alpha-D-Ribose 1-phosphate (R01876, EC 2.4.2.3). Catalysed by uridine phosphorylase: QU709_35215.
D-Ribulose 1-phosphate <=> Glycerone phosphate. D-Ribulose 1-phosphate <=> Glycerone phosphate + Glycolaldehyde (R12696, EC 4.1.2.17). Catalysed by L-fuculose-phosphate aldolase: QU709_34010.
Demethylmenaquinol <=> Menaquinol. Demethylmenaquinol + S-Adenosyl-L-methionine <=> Menaquinol + S-Adenosyl-L-homocysteine (R09736, EC 2.1.1.163). Catalysed by demethylmenaquinone methyltransferase / 2-methoxy-6-polyprenyl-1,4-benzoquinol methylase: QU709_17150.
D-Xylulose <=> D-Xylulose 5-phosphate. ATP + D-Xylulose <=> ADP + D-Xylulose 5-phosphate (R01639, EC 2.7.1.17). Catalysed by xylulokinase: QU709_29225, xylB (QU709_38115).
trans-Cinnamate <=> cis-3-(3-Carboxyethenyl)-3,5-cyclohexadiene-1,2-diol. trans-Cinnamate + Oxygen + NADH + H+ <=> cis-3-(3-Carboxyethenyl)-3,5-cyclohexadiene-1,2-diol + NAD+ (R06783, EC 1.14.12.19). Catalysed by 3-phenylpropionate/trans-cinnamate dioxygenase ferredoxin reductase component: QU709_02960, QU709_05455, QU709_06680, QU709_29200, QU709_32245, QU709_37465; 3-phenylpropionate/trans-cinnamate dioxygenase ferredoxin component: QU709_33415.
trans-3-Hydroxycinnamate <=> trans-2,3-Dihydroxycinnamate. trans-3-Hydroxycinnamate + Oxygen + NADH + H+ <=> trans-2,3-Dihydroxycinnamate + H2O + NAD+ (R06787, EC 1.14.13.127). Catalysed by 3-(3-hydroxy-phenyl)propionate hydroxylase: QU709_10500, QU709_37435.
(GlcA)2 (GlcNAc)1 (S)1 <=> (GlcA)1 (GlcNAc)1 (S)1. G13040 + H2O <=> G09660 + D-Glucuronate (R07818, EC 3.2.1.31). Catalysed by beta-glucuronidase: uidA.
(Z)-But-2-ene-1,2,3-tricarboxylate <=> (2S,3R)-3-Hydroxybutane-1,2,3-tricarboxylate. (2S,3R)-3-Hydroxybutane-1,2,3-tricarboxylate <=> (Z)-But-2-ene-1,2,3-tricarboxylate + H2O (R04425, EC 4.2.1.99). Catalysed by aconitate hydratase A / 2-methylisocitrate dehydratase: acnA.
L-Galactose <=> L-Galactono-1,4-lactone. L-Galactose + NAD+ <=> L-Galactono-1,4-lactone + NADH + H+ (R07675, EC 1.1.1.122). Catalysed by D-threo-aldose 1-dehydrogenase: QU709_03555.
Oxaloacetate <=> L-Aspartate. L-Aspartate + 2-Oxoglutarate <=> Oxaloacetate + L-Glutamate (R00355, EC 2.6.1.1). Catalysed by aspartate aminotransferase: QU709_16705.
Pyruvate <=> L-Alanine. L-Alanine + 2-Oxoglutarate <=> Pyruvate + L-Glutamate (R00258, EC 2.6.1.2). Catalysed by alanine-synthesizing transaminase: QU709_07610, QU709_14785.
5,10-Methylenetetrahydromethanopterin <=> 5-Methyl-5,6,7,8-tetrahydromethanopterin. 5,10-Methylenetetrahydromethanopterin + Reduced coenzyme F420 <=> 5-Methyl-5,6,7,8-tetrahydromethanopterin + Coenzyme F420 (R04464, EC 1.5.98.2). Catalysed by 5,10-methylenetetrahydromethanopterin reductase: QU709_44345.
(6Z,9Z,12Z,15Z,18Z,21Z)-Tetracosahexaenoyl-CoA => (2E,6Z,9Z,12Z,15Z,18Z,21Z)-Tetracosaheptaenoyl-CoA. (6Z,9Z,12Z,15Z,18Z,21Z)-Tetracosahexaenoyl-CoA + Oxygen <=> (2E,6Z,9Z,12Z,15Z,18Z,21Z)-Tetracosaheptaenoyl-CoA + Hydrogen peroxide (R07934, EC 1.3.3.6). Catalysed by acyl-CoA oxidase: QU709_45080.
(6Z,9Z,12Z,15Z,18Z)-Tetracosapentaenoyl-CoA => (2E,6Z,9Z,12Z,15Z,18Z)-Tetracosahexaenoyl-CoA. (6Z,9Z,12Z,15Z,18Z)-Tetracosapentaenoyl-CoA + Oxygen <=> (2E,6Z,9Z,12Z,15Z,18Z)-Tetracosahexaenoyl-CoA + Hydrogen peroxide (R07950, EC 1.3.3.6). Catalysed by acyl-CoA oxidase: QU709_45080.
Glycine <=> 5-Aminolevulinate. Succinyl-CoA + Glycine <=> 5-Aminolevulinate + CoA + CO2 (R00830, EC 2.3.1.37). Catalysed by 5-aminolevulinate synthase: hemA (QU709_09675).
N-Acetyl-L-citrulline <=> L-Citrulline. N-Acetyl-L-citrulline + H2O <=> Acetate + L-Citrulline (R09107, EC 3.5.1.16). Catalysed by acetylornithine deacetylase: QU709_02275, QU709_17640.
Anthraniloyl-CoA <=> 2-Methylquinolin-4-ol. Anthraniloyl-CoA + 2 Malonyl-CoA <=> 2-Methylquinolin-4-ol + 3 CO2 + 3 CoA (R12049, EC 2.3.1.-). Catalysed by acyl carrier protein: QU709_20160, QU709_30495, QU709_42045.
Indoleglycerol phosphate <=> Indole. Indoleglycerol phosphate <=> Indole + D-Glyceraldehyde 3-phosphate (R02340, EC 4.2.1.20). Catalysed by tryptophan synthase alpha chain: trpA; tryptophan synthase beta chain: trpB.
Acetate <=> Acetyl-CoA. ATP + Acetate + CoA <=> AMP + Diphosphate + Acetyl-CoA (R00235, EC 6.2.1.1). Catalysed by acetyl-CoA synthetase: QU709_03135, QU709_03760, QU709_07720, acs (QU709_18640).
5,10-Methylenetetrahydrofolate <=> 5-Methyltetrahydrofolate. 5-Methyltetrahydrofolate + NAD+ <=> 5,10-Methylenetetrahydrofolate + NADH + H+ (R07168, EC 1.5.1.54). Catalysed by methylenetetrahydrofolate reductase (NADH): metF (QU709_14275), metF (QU709_32260).
2-Oxo-3-hydroxy-4-phosphobutanoate <=> O-Phospho-4-hydroxy-L-threonine. O-Phospho-4-hydroxy-L-threonine + 2-Oxoglutarate <=> 2-Oxo-3-hydroxy-4-phosphobutanoate + L-Glutamate (R05085, EC 2.6.1.52). Catalysed by phosphoserine aminotransferase: serC.
Pyridoxine phosphate <=> Pyridoxal phosphate. Pyridoxine phosphate + Oxygen <=> Hydrogen peroxide + Pyridoxal phosphate (R00278, EC 1.4.3.5). Catalysed by pyridoxamine 5'-phosphate oxidase: pdxH (QU709_23820), QU709_24020.
L-4-Hydroxyphenylglycine + L-Arginine + L-Serine <=> Nocardicin G. 5 ATP + 3 L-4-Hydroxyphenylglycine + L-Arginine + L-Serine + H2O <=> 5 AMP + 5 Diphosphate + Nocardicin G + L-4-Hydroxyphenylglycyl-L-arginine (R10880). Catalysed by MbtH protein: QU709_06105, QU709_17570, QU709_19890, QU709_42315.
D-Galactonate <=> 2-Dehydro-3-deoxy-D-galactonate. D-Galactonate <=> 2-Dehydro-3-deoxy-D-galactonate + H2O (R03033, EC 4.2.1.6). Catalysed by galactonate dehydratase: QU709_30400.
O-Phospho-L-serine <=> N-[(2S)-2-Amino-2-carboxyethyl]-L-glutamate. O-Phospho-L-serine + L-Glutamate <=> N-[(2S)-2-Amino-2-carboxyethyl]-L-glutamate + Orthophosphate (R11705, EC 2.5.1.140). Catalysed by N-(2-amino-2-carboxyethyl)-L-glutamate synthase: sbnA (QU709_08385).
L-Lysine <=> Cadaverine. L-Lysine <=> Cadaverine + CO2 (R00462, EC 4.1.1.18). Catalysed by lysine decarboxylase: desA (QU709_27140).
Thiamin monophosphate <=> Thiamine. Thiamin monophosphate + H2O <=> Thiamine + Orthophosphate (R02135, EC 3.1.3.100). Catalysed by ribosome biogenesis GTPase / thiamine phosphate phosphatase: rsgA (QU709_07985), rsgA (QU709_13465).
L-Tryptophan <=> Tryptamine. L-Tryptophan <=> Tryptamine + CO2 (R00685, EC 4.1.1.105, 4.1.1.28). Catalysed by aromatic-L-amino-acid/L-tryptophan decarboxylase: QU709_00110.
2-trans,6-trans-Farnesal <=> Farnesoic acid. 2-trans,6-trans-Farnesal + NAD+ + H2O <=> Farnesoic acid + NADH + H+ (R08146, EC 1.2.1.3). Catalysed by aldehyde dehydrogenase (NAD+): QU709_05235, QU709_15190, QU709_18265, QU709_30915, QU709_34885, QU709_37620, QU709_43010, QU709_44495, QU709_45430.
(S)-Malate <=> Glyoxylate. (S)-Malate + CoA <=> Acetyl-CoA + H2O + Glyoxylate (R00472, EC 2.3.3.9). Catalysed by malate synthase: aceB (QU709_07560).
Maleic acid <=> Fumarate (R01087, EC 5.2.1.1). Catalysed by maleate isomerase: QU709_09985, QU709_26935.
L-Threonine <=> 2-Oxobutanoate. L-Threonine <=> 2-Oxobutanoate + Ammonia (R00996, EC 4.3.1.19). Catalysed by threonine dehydratase: ilvA, QU709_43260.
(Gal)1 (GlcNAc)2 (S)1 <=> (Gal)1 (GlcNAc)1 (S)1. G13074 + H2O <=> G01391 + N-Acetyl-D-glucosamine (R07809, EC 3.2.1.52). Catalysed by hexosaminidase: QU709_03650, QU709_15485, QU709_26300.
(Gal)1 (GlcNAc)2 (S)2 <=> (Gal)1 (GlcNAc)1 (S)1. G13073 + H2O <=> G01391 + N-Acetyl-D-glucosamine 6-sulfate (R07810, EC 3.2.1.52). Catalysed by hexosaminidase: QU709_03650, QU709_15485, QU709_26300.
L-Cystathionine <=> L-Cysteine. L-Cystathionine + H2O <=> L-Cysteine + Ammonia + 2-Oxobutanoate (R01001, EC 4.4.1.1). Catalysed by cystathionine gamma-lyase: QU709_21220.
7,8-Dihydroneopterin 3'-triphosphate <=> 6-Pyruvoyltetrahydropterin. 7,8-Dihydroneopterin 3'-triphosphate <=> 6-Pyruvoyltetrahydropterin + Triphosphate (R04286, EC 4.2.3.12). Catalysed by 6-pyruvoyltetrahydropterin/6-carboxytetrahydropterin synthase: queD.
N-Acetyl-D-mannosamine 6-phosphate <=> N-Acetylneuraminate 9-phosphate. N-Acetylneuraminate 9-phosphate + Orthophosphate <=> N-Acetyl-D-mannosamine 6-phosphate + Phosphoenolpyruvate + H2O (R04435, EC 2.5.1.56). Catalysed by N-acetylneuraminate synthase: QU709_15335.
L-Tyrosine <=> Tyramine. L-Tyrosine <=> Tyramine + CO2 (R00736, EC 4.1.1.28). Catalysed by aromatic-L-amino-acid/L-tryptophan decarboxylase: QU709_00110.
Very-long-chain acyl-CoA <=> Very-long-chain alpha-carboxyacyl-CoA. ATP + Very-long-chain acyl-CoA + HCO3- <=> ADP + Orthophosphate + Very-long-chain alpha-carboxyacyl-CoA (R13256, EC 6.4.1.-). Catalysed by acetyl-CoA/propionyl-CoA/long-chain acyl-CoA carboxylase, biotin carboxylase, biotin carboxyl carrier protein: QU709_15135; propionyl-CoA/long-chain acyl-CoA carboxylase carboxyl transferase subunit: QU709_15110; acyl-CoA carboxylase epsilon subunit: QU709_15115.
(2R)-O-Phospho-3-sulfolactate <=> (2R)-3-Sulfolactate. (2R)-O-Phospho-3-sulfolactate + H2O <=> (2R)-3-Sulfolactate + Orthophosphate (R05789, EC 3.1.3.71). Catalysed by 2-phosphosulfolactate phosphatase: QU709_08270, QU709_16355.
(2R)-3-Sulfolactate <=> 3-Sulfopyruvate. (2R)-3-Sulfolactate + NAD+ <=> 3-Sulfopyruvate + NADH + H+ (R07136, EC 1.1.1.37). Catalysed by malate dehydrogenase: QU709_15770.
L-Arginine <=> L-Ornithine + Urea. L-Arginine + H2O <=> L-Ornithine + Urea (R00551, EC 3.5.3.1). Catalysed by arginase: QU709_07015, QU709_43920.
D-glycero-beta-D-manno-Heptose 1,7-bisphosphate <=> D-glycero-beta-D-manno-Heptose 1-phosphate. D-glycero-beta-D-manno-Heptose 1,7-bisphosphate + H2O <=> D-glycero-beta-D-manno-Heptose 1-phosphate + Orthophosphate (R05647, EC 3.1.3.82). Catalysed by D-glycero-D-manno-heptose 1,7-bisphosphate phosphatase: QU709_07865.
Propanoyl-CoA <=> Propenoyl-CoA. Propanoyl-CoA + Oxygen <=> Propenoyl-CoA + Hydrogen peroxide (R12356, EC 1.3.3.6). Catalysed by acyl-CoA oxidase: QU709_45080.
3-Oxopropanoate <=> Acetyl-CoA. 3-Oxopropanoate + CoA + NAD+ <=> Acetyl-CoA + CO2 + NADH + H+ (R00705, EC 1.2.1.18, 1.2.1.27). Catalysed by malonate-semialdehyde dehydrogenase (acetylating) / methylmalonate-semialdehyde dehydrogenase: mmsA (QU709_27530), QU709_42375.
3-Oxopropanoate <=> Acetyl-CoA. 3-Oxopropanoate + CoA + NADP+ <=> Acetyl-CoA + CO2 + NADPH + H+ (R00706, EC 1.2.1.18). Catalysed by malonate-semialdehyde dehydrogenase (acetylating) / methylmalonate-semialdehyde dehydrogenase: mmsA, QU709_42375.
